Cardiolipin Biosynthesis CL(11:0/16:0/18:0/i-19:0) (SMP0259088)

Organism: Mus musculus
Category: Metabolite Pathway / Metabolic

Summary:
Cardiolipin (CL) is an important component of the inner mitochondrial membrane where it constitutes about 20% of the total lipid composition. It is essential for the optimal function of numerous enzymes that are involved in mitochondrial energy metabolism (Wikipedia). Cardiolipin biosynthesis occurs mainly in the mitochondria, but there also exists an alternative synthesis route for CDP-diacylglycerol that takes place in the endoplasmic reticulum. This second route may supplement this pathway. All membrane-localized enzymes are coloured dark green in the image. First, dihydroxyacetone phosphate (or glycerone phosphate) from glycolysis is used by the cytosolic enzyme glycerol-3-phosphate dehydrogenase [NAD(+)] to synthesize sn-glycerol 3-phosphate. Second, the mitochondrial outer membrane enzyme glycerol-3-phosphate acyltransferase esterifies an acyl-group to the sn-1 position of sn-glycerol 3-phosphate to form 1-acyl-sn-glycerol 3-phosphate (lysophosphatidic acid or LPA). Third, the enzyme 1-acyl-sn-glycerol-3-phosphate acyltransferase converts LPA into phosphatidic acid (PA or 1,2-diacyl-sn-glycerol 3-phosphate) by esterifying an acyl-group to the sn-2 position of the glycerol backbone. PA is then transferred to the inner mitochondrial membrane to continue cardiolipin synthesis. Fourth, magnesium-dependent phosphatidate cytidylyltransferase catalyzes the conversion of PA into CDP-diacylglycerol. Fifth, CDP-diacylglycerol--glycerol-3-phosphate 3-phosphatidyltransferase synthesizes phosphatidylglycerophosphate (PGP). Sixth, phosphatidylglycerophosphatase and protein-tyrosine phosphatase dephosphorylates PGP to form phosphatidylglycerol (PG). Last, cardiolipin synthase catalyzes the synthesis of cardiolipin by transferring a phosphatidyl group from a second CDP-diacylglycerol to PG. It requires a divalent metal cation cofactor.

References:
PMID 3027100, PMID 3755721, PMID 3015943, PMID 1721057, PMID 16682971, PMID 16141072